Glucosinolate biosynthesis in an organism or community that the file does not name
Subsystem of ptrich_4.1 (samseaver/Biochem_Informed_Mechanistic_Gradient_Opt), a genome-scale metabolic model of an organism or community that the file does not name. It holds 12 reactions and 3 genes.
The model file names no subsystems; reactions are grouped by the subsystem or pathway that their identifiers have in BiGG, VMH, KEGG or MetaCyc, so a group may be only a fragment of its pathway.

1. acetyl-CoA:4-methylthio-2-oxobutanoate C-acetyltransferase(thioester-hydrolysing, carboxymethyl-forming) (rxn14004_d0), EC 2.3.3.-
   H2O + Acetyl-CoA + 4-methylthio 2-oxobutyrate => CoA + H+ + 2-(2'-Methylthio)ethylmalate  (stroma)

2. 2-(2'-methylthio)ethylmalate hydroxymutase (rxn13975_d0), EC 5.4.4.-
   2-(2'-Methylthio)ethylmalate <=> 3-(2'-Methylthio)ethylmalate  (stroma)
   Genes: Potri.008G172500 or Potri.010G065100 or Potri.003G107800

3. acetyl-CoA:9-methylthio-2-oxononanoate C-acetyltransferase(thioester-hydrolysing, carboxymethyl-forming) (rxn14102_d0), EC 2.3.3.-
   H2O + Acetyl-CoA + 9-Methylthio-2-nonanoic acid => CoA + H+ + 2-(7'-Methylthio)heptylmalate  (stroma)

4. 2-(3'-methylthio)heptylmalate hydroxymutase (rxn14156_d0), EC 5.4.4.-
   2-(7'-Methylthio)heptylmalate <=> 3-(7'-Methylthio)heptylmalate  (stroma)
   Genes: Potri.008G172500 or Potri.010G065100 or Potri.003G107800

5. acetyl-CoA:5-methylthio-2-oxopentanoate C-acetyltransferase(thioester-hydrolysing, carboxymethyl-forming) (rxn14183_d0), EC 2.3.3.-, 2.3.3.17
   H2O + Acetyl-CoA + 2-Oxo-5-methylthiopentanoic acid => CoA + H+ + 2-(3'-Methylthio)propylmalate  (stroma)

6. 2-(3'-methylthio)propylmalate hydroxymutase (rxn14248_d0), EC 5.4.4.-
   2-(3'-Methylthio)propylmalate <=> 3-(3'-Methylthio)propylmalate  (stroma)
   Genes: Potri.008G172500 or Potri.010G065100 or Potri.003G107800

7. acetyl-CoA:7-methylthio-2-oxoheptanoate C-acetyltransferase(thioester-hydrolysing, carboxymethyl-forming) (rxn14205_d0), EC 2.3.3.-
   H2O + Acetyl-CoA + 2-Oxo-7-methylthioheptanoic acid => CoA + H+ + 2-(5'-Methylthio)pentylmalate  (stroma)

8. 2-(3'-methylthio)pentylmalate hydroxymutase (rxn14278_d0), EC 5.4.4.-
   2-(5'-Methylthio)pentylmalate <=> 3-(5'-Methylthio)pentylmalate  (stroma)
   Genes: Potri.008G172500 or Potri.010G065100 or Potri.003G107800

9. acetyl-CoA:6-methylthio-2-oxohexanoate C-acetyltransferase(thioester-hydrolysing, carboxymethyl-forming) (rxn14308_d0), EC 2.3.3.-
   H2O + Acetyl-CoA + 2-Oxo-6-methylthiohexanoic acid => CoA + H+ + 2-(4'-Methylthio)butylmalate  (stroma)

10. 2-(3'-methylthio)butylmalate hydroxymutase (rxn14059_d0), EC 5.4.4.-
   2-(4'-Methylthio)butylmalate <=> 3-(4'-Methylthio)butylmalate  (stroma)
   Genes: Potri.008G172500 or Potri.010G065100 or Potri.003G107800

11. acetyl-CoA:8-methylthio-2-oxooctanoate C-acetyltransferase(thioester-hydrolysing, carboxymethyl-forming) (rxn14347_d0), EC 2.3.3.-
   H2O + Acetyl-CoA + 8-Methylthio-2-octanoic acid => CoA + H+ + 2-(6'-Methylthio)hexylmalate  (stroma)

12. 2-(3'-methylthio)hexylmalate hydroxymutase (rxn13995_d0), EC 5.4.4.-
   2-(6'-Methylthio)hexylmalate <=> 3-(6'-Methylthio)hexylmalate  (stroma)
   Genes: Potri.008G172500 or Potri.010G065100 or Potri.003G107800